AGORA2 Bacillus atrophaeus C89: genome-scale metabolic model of Bacillus atrophaeus C89 (version 2.01)
AGORA2 reconstructs the metabolism of human-associated microbes: drafts from KBase/ModelSEED refined with the DEMETER pipeline (Heinken et al. 2023, PMID 36658342).

The model has 1961 reactions, 1788 metabolites and 1614 genes. Metabolites by compartment: cytosol 1608, extracellular space 180.

Subsystems (reactions, genes):
- Glycerophospholipid metabolism: 198, 76
- Exchange/demand reaction: 198, 132
- Transport, extracellular: 194, 200
- Fatty acid synthesis: 145, 30
- Cell wall biosynthesis: 78, 51
- Nucleotide interconversion: 71, 68
- Valine, leucine, and isoleucine metabolism: 48, 58
- Arginine and proline metabolism: 41, 54
- Xenobiotics metabolism: 37, 38
- Glycolysis/gluconeogenesis: 35, 67
- Methionine and cysteine metabolism: 34, 54
- Folate metabolism: 29, 38
- Pentose phosphate pathway: 28, 40
- Reactions with no subsystem: 27, 49
- Glycine, serine, alanine, and threonine metabolism: 26, 35
- Pentose and glucuronate interconversions: 24, 48
- Starch and sucrose metabolism: 24, 19
- Pyruvate metabolism: 22, 43
- Fructose and mannose metabolism: 21, 39
- Pyrimidine synthesis: 21, 17
- Ubiquinone and other terpenoid-quinone biosynthesis: 20, 14
- Flavonoid, isoflavonoid, and polyphenol metabolism: 20, 14
- Terpenoid backbone biosynthesis: 20, 19
- Pyrimidine catabolism: 19, 21
- Citric acid cycle: 19, 28
- Peptide metabolism: 19, 6
- Miscellaneous: 18, 41
- Thiamine metabolism: 18, 33
- NAD metabolism: 18, 23
- Histidine metabolism: 18, 30
- Butanoate metabolism: 15, 26
- Purine catabolism: 15, 22
- Glutamate metabolism: 15, 25
- Fatty acid oxidation: 15, 25
- Aminosugar metabolism: 15, 30
- Propanoate metabolism: 14, 32
- Tryptophan metabolism: 14, 29
- Alanine and aspartate metabolism: 14, 24
- Phenylalanine metabolism: 14, 29
- Lysine metabolism: 13, 23
- Vitamin B12 metabolism: 13, 11
- CoA synthesis: 12, 13
- Glyoxylate and dicarboxylate metabolism: 12, 23
- Purine synthesis: 12, 16
- Vitamin B2 metabolism: 12, 17
- Inositol phosphate metabolism: 11, 12
- Glutathione metabolism: 10, 15
- Urea cycle: 10, 13
- Biotin metabolism: 10, 14
- Heme synthesis: 10, 14
- Beta-alanine metabolism: 9, 21
- Sulfur metabolism: 9, 26
- Galactose metabolism: 9, 18
- Vitamin B6 metabolism: 8, 13
- Plant polysaccharide degradation: 8, 12
- N-glycan degradation: 8, 9
- Tyrosine metabolism: 7, 27
- Drug metabolism: 7, 7
- Nucleotide sugar metabolism: 7, 17
- Benzoate degradation: 6, 6
- Methane metabolism: 6, 9
- Sphingolipid metabolism: 6, 5
- Unassigned: 6, 6
- Ascorbate and aldarate metabolism: 5, 10
- Cholesterol metabolism: 5, 10
- Squalene and cholesterol synthesis: 5, 6
- O-glycan degradation: 5, 2
- Aminobenzoate degradation: 4, 9
- Nucleotide salvage pathway: 4, 6
- Phenylpropanoid biosynthesis: 4, 2
- Bile acid metabolism: 4, 14
- Vitamin A metabolism: 4, 8
- Selenoamino acid metabolism: 4, 14
- Nitrogen metabolism: 4, 3
- Zeatin biosynthesis: 3, 3
- Fluorobenzoate degradation: 3, 1
- Steroid metabolism: 3, 4
- Dioxin degradation: 3, 1
- Tetrahydrobiopterin metabolism: 3, 6
- Others: 3, 5
- Geraniol degradation: 3, 6
- Lipopolysaccharide biosynthesis: 3, 5
- Fatty acid biosynthesis: 3, 2
- ROS detoxification: 3, 12
- D-Arginine and D-ornithine metabolism: 2, 1
- Toluene degradation: 2, 3
- Carbon fixation pathways in prokaryotes: 2, 10
- Tropane, piperidine and pyridine alkaloid biosynthesis: 2, 2
- Atrazine degradation: 2, 4
- Oxidative phosphorylation: 2, 6
- Polyketide sugar unit biosynthesis: 2, 2
- tRNA Charging: 2, 3
- Biosynthesis of siderophore group nonribosomal peptides: 2, 7
- Taurine and hypotaurine metabolism: 2, 3
- Histone phosphorylation: 2, 4
- Limonene and pinene degradation: 2, 2
- Naphthalene degradation: 2, 4
- Bile acid synthesis: 2, 8
- Indole alkaloid biosynthesis: 1, 1
- C5-branched dibasic acid metabolism: 1, 1
- Nicotine degradation: 1, 1
- Heparan sulfate degradation: 1, 1
- Glycosphingolipid metabolism: 1, 2
- Arachidonic acid metabolism: 1, 1
- Primary amine metabolism: 1, 1
- Cyanoamino acid metabolism: 1, 4
- Porphyrin and chlorophyll metabolism: 1, 5
- Lipoate metabolism: 1, 1
- Carbon fixation in photosynthetic organisms: 1, 2
- Isoquinoline alkaloid biosynthesis: 1, 1
- CoA catabolism: 1, 1